# Pyrimidine metabolism - Helicobacter pylori OK310
KEGG pathway hpyl00240
Organism: Helicobacter pylori OK310 (Prokaryotes > Bacteria > Campylobacterota > Helicobacter)
Genes are placed on KEGG's reference pathway by orthology. The organism may not use every step.
Class: Metabolism > Nucleotide metabolism

## Pyrimidine deoxyribonucleotide biosynthesis, UDP => dTTP (module M00938, complete in this genome)
1. UDP => dUDP. dUDP + Thioredoxin disulfide + H2O <=> Thioredoxin + UDP (R02018, EC 1.17.4.1). Catalysed by ribonucleoside-diphosphate reductase alpha chain: nrdA (HPOK310_0669); ribonucleoside-diphosphate reductase beta chain: nrdF (HPOK310_0987).
2. dUDP <=> dUTP. ATP + dUDP <=> ADP + dUTP (R02331, EC 2.7.4.6). Catalysed by nucleoside-diphosphate kinase: ndk (HPOK310_0203).
3. dUTP => dUMP. dUTP + H2O <=> dUMP + Diphosphate (R02100, EC 3.6.1.23). Catalysed by dUTP diphosphatase: dut (HPOK310_0484).
4. dUMP => dTMP. 5,10-Methylenetetrahydrofolate + dUMP + NADPH + H+ <=> Tetrahydrofolate + dTMP + NADP+ (R06613, EC 2.1.1.148). Catalysed by thymidylate synthase (FAD): thyX (HPOK310_1415).
5. dTMP => dTDP. ATP + dTMP <=> ADP + dTDP (R02094, EC 2.7.4.9). Catalysed by dTMP kinase: tdk (HPOK310_1323).
6. dTDP <=> dTTP. ATP + dTDP <=> ADP + dTTP (R02093, EC 2.7.4.6). Catalysed by nucleoside-diphosphate kinase: ndk.

## Pyrimidine ribonucleotide biosynthesis, UMP => UDP/UTP,CDP/CTP (module M00052, complete in this genome)
1. UMP <=> UDP. ATP + UMP <=> ADP + UDP (R00158, EC 2.7.4.22). Catalysed by uridylate kinase: pyrH (HPOK310_0566).
2. UDP <=> UTP. ATP + UDP <=> ADP + UTP (R00156, EC 2.7.4.6). Catalysed by nucleoside-diphosphate kinase: ndk.
3. UTP => CTP. ATP + UTP + Ammonia <=> ADP + Orthophosphate + CTP (R00571, EC 6.3.4.2). Catalysed by CTP synthase: pyrG (HPOK310_0351). Alternatively: ATP + UTP + L-Glutamine + H2O <=> ADP + Orthophosphate + CTP + L-Glutamate (R00573, EC 6.3.4.2). Catalysed by CTP synthase: pyrG.
4. CTP <=> CDP. ATP + CDP <=> ADP + CTP (R00570, EC 2.7.4.6). Catalysed by nucleoside-diphosphate kinase: ndk.

## Deoxyribonucleotide biosynthesis, ADP/GDP/CDP/UDP => dATP/dGTP/dCTP/dUTP (module M00053, complete in this genome)
1. ADP => dADP. dADP + Thioredoxin disulfide + H2O <=> Thioredoxin + ADP (R02017, EC 1.17.4.1). Catalysed by ribonucleoside-diphosphate reductase alpha chain: nrdA; ribonucleoside-diphosphate reductase beta chain: nrdF.
2. dADP => dATP. ATP + dADP <=> ADP + dATP (R01137, EC 2.7.4.6). Catalysed by nucleoside-diphosphate kinase: ndk.
3. New starting compound: GDP => dGDP. dGDP + Thioredoxin disulfide + H2O <=> GDP + Thioredoxin (R02019, EC 1.17.4.1). Catalysed by ribonucleoside-diphosphate reductase alpha chain: nrdA; ribonucleoside-diphosphate reductase beta chain: nrdF.
4. dGDP => dGTP. ATP + dGDP <=> ADP + dGTP (R01857, EC 2.7.4.6). Catalysed by nucleoside-diphosphate kinase: ndk.
5. New starting compound: CDP => dCDP. dCDP + Thioredoxin disulfide + H2O <=> Thioredoxin + CDP (R02024, EC 1.17.4.1). Catalysed by ribonucleoside-diphosphate reductase alpha chain: nrdA; ribonucleoside-diphosphate reductase beta chain: nrdF.
6. dCDP <=> dCTP. ATP + dCDP <=> ADP + dCTP (R02326, EC 2.7.4.6). Catalysed by nucleoside-diphosphate kinase: ndk.
7. New starting compound: UDP => dUDP. Reaction R02018 (nrdA, nrdF), as in step 1 of module M00938.
8. dUDP <=> dUTP. Reaction R02331 (ndk), as in step 2 of module M00938.

## De novo pyrimidine biosynthesis, glutamine (+ PRPP) => UMP (module M00051, partly present)
1. L-Glutamine => Carbamoyl phosphate. 2 ATP + L-Glutamine + HCO3- + H2O <=> 2 ADP + Orthophosphate + L-Glutamate + Carbamoyl phosphate (R00575, EC 6.3.5.5). Catalysed by carbamoyl-phosphate synthase large subunit: carB (HPOK310_0869); carbamoyl-phosphate synthase small subunit: carA (HPOK310_1130).
2. Carbamoyl phosphate => N-Carbamoyl-L-aspartate. Carbamoyl phosphate + L-Aspartate <=> Orthophosphate + N-Carbamoyl-L-aspartate (R01397, EC 2.1.3.2). Catalysed by aspartate carbamoyltransferase catalytic subunit: pyrB (HPOK310_0368).
3. N-Carbamoyl-L-aspartate <=> (S)-Dihydroorotate. (S)-Dihydroorotate + H2O <=> N-Carbamoyl-L-aspartate (R01993, EC 3.5.2.3). Catalysed by dihydroorotase: pyrC_2 (HPOK310_0755), pyrC_1 (HPOK310_0270).
4. (S)-Dihydroorotate <=> Orotate. (S)-Dihydroorotate + Quinone <=> Orotate + Hydroquinone (R01868, EC 1.3.5.2). Catalysed by dihydroorotate dehydrogenase: pyrD (HPOK310_0438).
5. Orotate + 5-Phospho-alpha-D-ribose 1-diphosphate <=> Orotidine 5'-phosphate. Orotidine 5'-phosphate + Diphosphate <=> Orotate + 5-Phospho-alpha-D-ribose 1-diphosphate (R01870, EC 2.4.2.10). Catalysed by orotate phosphoribosyltransferase: pyrE (HPOK310_1150).
6. Orotidine 5'-phosphate => UMP. Orotidine 5'-phosphate <=> UMP + CO2 (R00965, EC 4.1.1.23). Catalysed by orotidine-5'-phosphate decarboxylase: pyrF (HPOK310_0005).

## Further reactions
  3-Oxopropanoate => 3-Hydroxypropanoate. 3-Hydroxypropanoate + NADP+ <=> 3-Oxopropanoate + NADPH + H+ (R09289, EC 1.1.1.-). Catalysed by 3-hydroxy acid dehydrogenase / malonic semialdehyde reductase: HPOK310_0993.
  UMP => Uridine. UMP + H2O <=> Uridine + Orthophosphate (R00963, EC 3.1.3.5). Catalysed by 5'/3'-nucleotidase: surE (HPOK310_0880).
  dUMP => dUDP. ATP + dUMP <=> ADP + dUDP (R02098, EC 2.7.4.9). Catalysed by dTMP kinase: tdk.
  dUMP => Deoxyuridine. dUMP + H2O <=> Deoxyuridine + Orthophosphate (R02102, EC 3.1.3.5). Catalysed by 5'/3'-nucleotidase: surE.
  dTMP => Thymidine. dTMP + H2O <=> Thymidine + Orthophosphate (R01569, EC 3.1.3.5). Catalysed by 5'/3'-nucleotidase: surE.
  dTTP => dTMP. dTTP + H2O <=> dTMP + Diphosphate (R11323, EC 3.6.1.-). Catalysed by nucleoside triphosphate pyrophosphatase: maf (HPOK310_1133).
  UTP => UMP. UTP + H2O <=> UMP + Diphosphate (R00662, EC 3.6.1.-). Catalysed by nucleoside triphosphate pyrophosphatase: maf.
  CTP => CMP. CTP + H2O <=> CMP + Diphosphate (R00515, EC 3.6.1.-). Catalysed by nucleoside triphosphate pyrophosphatase: maf.
  CMP => Cytidine. CMP + H2O <=> Cytidine + Orthophosphate (R00511, EC 3.1.3.5). Catalysed by 5'/3'-nucleotidase: surE.
  dCMP => Deoxycytidine. dCMP + H2O <=> Deoxycytidine + Orthophosphate (R01664, EC 3.1.3.5). Catalysed by 5'/3'-nucleotidase: surE.
  2'-Deoxy-5-hydroxymethylcytidine-5'-diphosphate => 2'-Deoxy-5-hydroxymethylcytidine-5'-triphosphate. 2'-Deoxy-5-hydroxymethylcytidine-5'-diphosphate + ATP <=> 2'-Deoxy-5-hydroxymethylcytidine-5'-triphosphate + ADP (R00139, EC 2.7.4.6). Catalysed by nucleoside-diphosphate kinase: ndk.
  dCTP => dUTP. dCTP + H2O <=> dUTP + Ammonia (R02325, EC 3.5.4.13). Catalysed by dCTP deaminase: dcd (HPOK310_0980).
  2',3'-Cyclic UMP => 3'-UMP. 2',3'-Cyclic UMP + H2O <=> 3'-UMP (R03538, EC 3.1.4.16). Catalysed by 2',3'-cyclic-nucleotide 2'-phosphodiesterase / 3'-nucleotidase: cpdB (HPOK310_0116).
  3'-UMP => Uridine. 3'-UMP + H2O <=> Uridine + Orthophosphate (R01877, EC 3.1.3.6). Catalysed by 2',3'-cyclic-nucleotide 2'-phosphodiesterase / 3'-nucleotidase: cpdB; 5'/3'-nucleotidase: surE.
  2',3'-Cyclic CMP => 3'-CMP. 2',3'-Cyclic CMP + H2O <=> 3'-CMP (R03929, EC 3.1.4.16). Catalysed by 2',3'-cyclic-nucleotide 2'-phosphodiesterase / 3'-nucleotidase: cpdB.
  3'-CMP => Cytidine. 3'-CMP + H2O <=> Cytidine + Orthophosphate (R02370, EC 3.1.3.6). Catalysed by 2',3'-cyclic-nucleotide 2'-phosphodiesterase / 3'-nucleotidase: cpdB; 5'/3'-nucleotidase: surE.

## Modules complete in this genome
  Pyrimidine ribonucleotide biosynthesis, UMP => UDP/UTP,CDP/CTP (M00052)
  Deoxyribonucleotide biosynthesis, ADP/GDP/CDP/UDP => dATP/dGTP/dCTP/dUTP (M00053)
  Pyrimidine deoxyribonucleotide biosynthesis, UDP => dTTP (M00938)
